# Metabolic pathways - Bacteriovorax stolpii (part 3 of 6)
KEGG pathway bsto01100
Organism: Bacteriovorax stolpii (Prokaryotes > Bacteria > Bdellovibrionota > Bacteriovorax)
The steps and any description are KEGG's general ones. This genome's genes are matched to them by orthology.

Methionine salvage pathway (module M00034, partly present):
3) S-Adenosylmethioninamine <=> 5'-Methylthioadenosine. Reaction R01920 (C0V70_00910, C0V70_02010, C0V70_13110), as in step 4 of module M00133.
4) 5'-Methylthioadenosine <=> 5-Methylthio-D-ribose. Reaction R01401. No gene is listed for this step.
5) 5-Methylthio-D-ribose <=> S-Methyl-5-thio-D-ribose 1-phosphate. Reaction R04143. No gene is listed for this step.
- Alternative to steps 4-5: 5'-Methylthioadenosine <=> S-Methyl-5-thio-D-ribose 1-phosphate. 5'-Methylthioadenosine + Orthophosphate <=> Adenine + S-Methyl-5-thio-D-ribose 1-phosphate (R01402, EC 2.4.2.28). Catalysed by 5'-methylthioadenosine phosphorylase: mtnP (C0V70_00340); purine-nucleoside/S-methyl-5'-thioadenosine phosphorylase / adenosine deaminase: C0V70_02760.
6) S-Methyl-5-thio-D-ribose 1-phosphate <=> S-Methyl-5-thio-D-ribulose 1-phosphate (R04420, EC 5.3.1.23). Catalysed by methylthioribose-1-phosphate isomerase: mtnA (C0V70_01060).
7) S-Methyl-5-thio-D-ribulose 1-phosphate <=> 2,3-Diketo-5-methylthiopentyl-1-phosphate. S-Methyl-5-thio-D-ribulose 1-phosphate <=> 2,3-Diketo-5-methylthiopentyl-1-phosphate + H2O (R07392, EC 4.2.1.109). Catalysed by methylthioribulose-1-phosphate dehydratase: mtnB (C0V70_15950).
8) 2,3-Diketo-5-methylthiopentyl-1-phosphate <=> 2-Hydroxy-3-keto-5-methylthiopentenyl-1-phosphate. Reaction R07393. No gene is listed for this step.
9) 2-Hydroxy-3-keto-5-methylthiopentenyl-1-phosphate <=> 1,2-Dihydroxy-5-(methylthio)pent-1-en-3-one. Reaction R07394. No gene is listed for this step.
- Alternative to steps 8-9: 2,3-Diketo-5-methylthiopentyl-1-phosphate <=> 1,2-Dihydroxy-5-(methylthio)pent-1-en-3-one. 2,3-Diketo-5-methylthiopentyl-1-phosphate + H2O <=> 1,2-Dihydroxy-5-(methylthio)pent-1-en-3-one + Orthophosphate (R07395, EC 3.1.3.77). Catalysed by enolase-phosphatase E1: mtnC (C0V70_15960).
10) 1,2-Dihydroxy-5-(methylthio)pent-1-en-3-one <=> 4-Methylthio-2-oxobutanoic acid. 1,2-Dihydroxy-5-(methylthio)pent-1-en-3-one + Oxygen <=> 4-Methylthio-2-oxobutanoic acid + Formate (R07364, EC 1.13.11.54). Catalysed by 1,2-dihydroxy-3-keto-5-methylthiopentene dioxygenase: C0V70_15955.
11) 4-Methylthio-2-oxobutanoic acid => L-Methionine. Reaction R07396 or R12507. No gene is listed for this step.

Leucine degradation, leucine => acetoacetate + acetyl-CoA (module M00036, partly present):
1) L-Leucine <=> 4-Methyl-2-oxopentanoate. L-Leucine + 2-Oxoglutarate <=> 4-Methyl-2-oxopentanoate + L-Glutamate (R01090, EC 2.6.1.42). Catalysed by branched-chain amino acid aminotransferase: C0V70_07055, C0V70_12190.
2) 4-Methyl-2-oxopentanoate + Enzyme N6-(lipoyl)lysine => [Dihydrolipoyllysine-residue (2-methylpropanoyl)transferase] S-(3-methylbutanoyl)dihydrolipoyllysine. 4-Methyl-2-oxopentanoate + Thiamin diphosphate <=> 3-Methyl-1-hydroxybutyl-ThPP + CO2 (R07601, EC 1.2.4.4). Catalysed by 2-oxoisovalerate dehydrogenase E1 component: C0V70_07370, C0V70_17180. Then: 3-Methyl-1-hydroxybutyl-ThPP + Enzyme N6-(lipoyl)lysine <=> [Dihydrolipoyllysine-residue (2-methylpropanoyl)transferase] S-(3-methylbutanoyl)dihydrolipoyllysine + Thiamin diphosphate (R07602, EC 1.2.4.4). Catalysed by 2-oxoisovalerate dehydrogenase E1 component: C0V70_07370, C0V70_17180.
3) [Dihydrolipoyllysine-residue (2-methylpropanoyl)transferase] S-(3-methylbutanoyl)dihydrolipoyllysine <=> 3-Methylbutanoyl-CoA + Enzyme N6-(dihydrolipoyl)lysine. Reaction R04097. No gene is listed for this step.
4) Enzyme N6-(dihydrolipoyl)lysine <=> Enzyme N6-(lipoyl)lysine. Reaction R07618 (lpdA), as in step 6 of module M00009.
5) From the product of step 3: 3-Methylbutanoyl-CoA <=> 3-Methylcrotonyl-CoA. 3-Methylbutanoyl-CoA + FAD <=> 3-Methylcrotonyl-CoA + FADH2 (R04095, EC 1.3.8.4, 1.3.8.7). Catalysed by acyl-CoA dehydrogenase: C0V70_18575; isovaleryl-CoA dehydrogenase: C0V70_14570.
6) 3-Methylcrotonyl-CoA <=> 3-Methylglutaconyl-CoA. ATP + 3-Methylcrotonyl-CoA + HCO3- <=> ADP + Orthophosphate + 3-Methylglutaconyl-CoA (R04138, EC 6.4.1.4). Catalysed by 3-methylcrotonyl-CoA carboxylase alpha subunit: C0V70_08255; 3-methylcrotonyl-CoA carboxylase beta subunit: C0V70_08245.
7) 3-Methylglutaconyl-CoA <=> (S)-3-Hydroxy-3-methylglutaryl-CoA. (S)-3-Hydroxy-3-methylglutaryl-CoA <=> 3-Methylglutaconyl-CoA + H2O (R02085, EC 4.2.1.18). Catalysed by methylglutaconyl-CoA hydratase: C0V70_02635, C0V70_08250.
8) (S)-3-Hydroxy-3-methylglutaryl-CoA <=> Acetoacetate. (S)-3-Hydroxy-3-methylglutaryl-CoA <=> Acetyl-CoA + Acetoacetate (R01360, EC 4.1.3.4). Catalysed by hydroxymethylglutaryl-CoA lyase: C0V70_08265.

KDO2-lipid A biosynthesis, Raetz pathway, LpxL-LpxM type (module M00060, partly present):
1) UDP-N-acetyl-alpha-D-glucosamine <=> UDP-3-O-(3-hydroxytetradecanoyl)-N-acetylglucosamine. (3R)-3-Hydroxytetradecanoyl-[acyl-carrier protein] + UDP-N-acetyl-alpha-D-glucosamine <=> Acyl-carrier protein + UDP-3-O-(3-hydroxytetradecanoyl)-N-acetylglucosamine (R04567, EC 2.3.1.129). Catalysed by UDP-N-acetylglucosamine acyltransferase: C0V70_15135.
2) UDP-3-O-(3-hydroxytetradecanoyl)-N-acetylglucosamine <=> UDP-3-O-(3-hydroxytetradecanoyl)-D-glucosamine. UDP-3-O-(3-hydroxytetradecanoyl)-N-acetylglucosamine + H2O <=> UDP-3-O-(3-hydroxytetradecanoyl)-D-glucosamine + Acetate (R04587, EC 3.5.1.108). Catalysed by UDP-3-O-[3-hydroxymyristoyl] N-acetylglucosamine deacetylase: C0V70_18240.
3) UDP-3-O-(3-hydroxytetradecanoyl)-D-glucosamine <=> UDP-2,3-bis(3-hydroxytetradecanoyl)glucosamine. UDP-3-O-(3-hydroxytetradecanoyl)-D-glucosamine + (3R)-3-Hydroxytetradecanoyl-[acyl-carrier protein] <=> UDP-2,3-bis(3-hydroxytetradecanoyl)glucosamine + Acyl-carrier protein (R04550, EC 2.3.1.191). Catalysed by UDP-3-O-[3-hydroxymyristoyl] glucosamine N-acyltransferase: lpxD (C0V70_15145).
4) UDP-2,3-bis(3-hydroxytetradecanoyl)glucosamine <=> Lipid X. UDP-2,3-bis(3-hydroxytetradecanoyl)glucosamine + H2O <=> UMP + Lipid X (R04549, EC 3.6.1.54). Catalysed by UDP-2,3-diacylglucosamine hydrolase: C0V70_00475.
5) UDP-2,3-bis(3-hydroxytetradecanoyl)glucosamine + Lipid X <=> Lipid A disaccharide. UDP-2,3-bis(3-hydroxytetradecanoyl)glucosamine + Lipid X <=> UDP + Lipid A disaccharide (R04606, EC 2.4.1.182). Catalysed by lipid-A-disaccharide synthase: lpxB (C0V70_15125).
6) Lipid A disaccharide <=> 2,3,2'3'-Tetrakis(3-hydroxytetradecanoyl)-D-glucosaminyl-1,6-beta-D-glucosamine 1,4'-bisphosphate. ATP + Lipid A disaccharide <=> ADP + 2,3,2'3'-Tetrakis(3-hydroxytetradecanoyl)-D-glucosaminyl-1,6-beta-D-glucosamine 1,4'-bisphosphate (R04657, EC 2.7.1.130). Catalysed by tetraacyldisaccharide 4'-kinase: lpxK (C0V70_15120).
7) 2,3,2'3'-Tetrakis(3-hydroxytetradecanoyl)-D-glucosaminyl-1,6-beta-D-glucosamine 1,4'-bisphosphate <=> 3-Deoxy-D-manno-octulosonyl-lipid IV(A). 2,3,2'3'-Tetrakis(3-hydroxytetradecanoyl)-D-glucosaminyl-1,6-beta-D-glucosamine 1,4'-bisphosphate + CMP-3-deoxy-D-manno-octulosonate <=> 3-Deoxy-D-manno-octulosonyl-lipid IV(A) + CMP (R04658, EC 2.4.99.12). Catalysed by 3-deoxy-D-manno-octulosonic-acid transferase: C0V70_09670.
8) 3-Deoxy-D-manno-octulosonyl-lipid IV(A) <=> KDO2-lipid IVA. 3-Deoxy-D-manno-octulosonyl-lipid IV(A) + CMP-3-deoxy-D-manno-octulosonate <=> KDO2-lipid IVA + CMP (R05074, EC 2.4.99.13). Catalysed by 3-deoxy-D-manno-octulosonic-acid transferase: C0V70_09670.
9) KDO2-lipid IVA <=> Lauroyl-KDO2-lipid IV(A). Reaction R05146. No gene is listed for this step.
10) Lauroyl-KDO2-lipid IV(A) <=> KDO2-lipid A. Reaction R05075. No gene is listed for this step.

Menaquinone biosynthesis, chorismate (+ polyprenyl-PP) => menaquinol (module M00116, partly present):
1) Chorismate <=> Isochorismate (R01717, EC 5.4.4.2). Catalysed by menaquinone-specific isochorismate synthase: C0V70_09155.
2) Isochorismate <=> 2-Succinyl-5-enolpyruvyl-6-hydroxy-3-cyclohexene-1-carboxylate. Isochorismate + 2-Oxoglutarate <=> 2-Succinyl-5-enolpyruvyl-6-hydroxy-3-cyclohexene-1-carboxylate + CO2 (R08165, EC 2.2.1.9). Catalysed by 2-succinyl-5-enolpyruvyl-6-hydroxy-3-cyclohexene-1-carboxylate synthase: C0V70_09150.
3) 2-Succinyl-5-enolpyruvyl-6-hydroxy-3-cyclohexene-1-carboxylate <=> (1R,6R)-6-Hydroxy-2-succinylcyclohexa-2,4-diene-1-carboxylate. Reaction R08166. No gene is listed for this step.
4) (1R,6R)-6-Hydroxy-2-succinylcyclohexa-2,4-diene-1-carboxylate <=> 2-Succinylbenzoate. 2-Succinylbenzoate + H2O <=> (1R,6R)-6-Hydroxy-2-succinylcyclohexa-2,4-diene-1-carboxylate (R04031, EC 4.2.1.113). Catalysed by o-succinylbenzoate synthase: C0V70_09140.
5) 2-Succinylbenzoate <=> 2-Succinylbenzoyl-CoA. ATP + 2-Succinylbenzoate + CoA <=> AMP + Diphosphate + 2-Succinylbenzoyl-CoA (R04030, EC 6.2.1.26). Catalysed by o-succinylbenzoate---CoA ligase: C0V70_10300.
6) 2-Succinylbenzoyl-CoA <=> 1,4-Dihydroxy-2-naphthoyl-CoA. 2-Succinylbenzoyl-CoA <=> 1,4-Dihydroxy-2-naphthoyl-CoA + H2O (R07263, EC 4.1.3.36). Catalysed by naphthoate synthase: C0V70_05545.
7) 1,4-Dihydroxy-2-naphthoyl-CoA <=> 1,4-Dihydroxy-2-naphthoate. 1,4-Dihydroxy-2-naphthoyl-CoA + H2O <=> 1,4-Dihydroxy-2-naphthoate + CoA (R07262, EC 3.1.2.28). Catalysed by 1,4-dihydroxy-2-naphthoyl-CoA hydrolase: C0V70_18255.
8) 1,4-Dihydroxy-2-naphthoate + all-trans-Polyprenyl diphosphate <=> Demethylmenaquinol. all-trans-Polyprenyl diphosphate + 1,4-Dihydroxy-2-naphthoate <=> Demethylmenaquinol + Diphosphate + CO2 (R10757, EC 2.5.1.74). Catalysed by 1,4-dihydroxy-2-naphthoate polyprenyltransferase: C0V70_09145.
9) Demethylmenaquinol <=> Menaquinol. Demethylmenaquinol + S-Adenosyl-L-methionine <=> Menaquinol + S-Adenosyl-L-homocysteine (R09736, EC 2.1.1.163). Catalysed by demethylmenaquinone methyltransferase / 2-methoxy-6-polyprenyl-1,4-benzoquinol methylase: C0V70_09160.

Lysine biosynthesis, succinyl-DAP pathway, aspartate => lysine (module M00016, partly present):
1) L-Aspartate <=> 4-Phospho-L-aspartate. ATP + L-Aspartate <=> ADP + 4-Phospho-L-aspartate (R00480, EC 2.7.2.4). Catalysed by aspartate kinase: C0V70_06765, C0V70_09450.
2) 4-Phospho-L-aspartate <=> L-Aspartate 4-semialdehyde. L-Aspartate 4-semialdehyde + Orthophosphate + NADP+ <=> 4-Phospho-L-aspartate + NADPH + H+ (R02291, EC 1.2.1.11). Catalysed by aspartate-semialdehyde dehydrogenase: asd (C0V70_09445).
3) L-Aspartate 4-semialdehyde <=> (2S,4S)-4-Hydroxy-2,3,4,5-tetrahydrodipicolinate. L-Aspartate 4-semialdehyde + Pyruvate <=> (2S,4S)-4-Hydroxy-2,3,4,5-tetrahydrodipicolinate + H2O (R10147, EC 4.3.3.7). Catalysed by 4-hydroxy-tetrahydrodipicolinate synthase: C0V70_09460.
4) (2S,4S)-4-Hydroxy-2,3,4,5-tetrahydrodipicolinate <=> 2,3,4,5-Tetrahydrodipicolinate. 2,3,4,5-Tetrahydrodipicolinate + NAD+ + H2O <=> (2S,4S)-4-Hydroxy-2,3,4,5-tetrahydrodipicolinate + NADH + H+ (R04198, EC 1.17.1.8). Catalysed by 4-hydroxy-tetrahydrodipicolinate reductase: C0V70_09455. Alternatively: 2,3,4,5-Tetrahydrodipicolinate + NADP+ + H2O <=> (2S,4S)-4-Hydroxy-2,3,4,5-tetrahydrodipicolinate + NADPH + H+ (R04199, EC 1.17.1.8). Catalysed by 4-hydroxy-tetrahydrodipicolinate reductase: C0V70_09455.
5) 2,3,4,5-Tetrahydrodipicolinate <=> N-Succinyl-2-L-amino-6-oxoheptanedioate. Succinyl-CoA + 2,3,4,5-Tetrahydrodipicolinate + H2O <=> CoA + N-Succinyl-2-L-amino-6-oxoheptanedioate (R04365, EC 2.3.1.117). Catalysed by 2,3,4,5-tetrahydropyridine-2,6-dicarboxylate N-succinyltransferase: C0V70_09465.
6) N-Succinyl-2-L-amino-6-oxoheptanedioate <=> N-Succinyl-LL-2,6-diaminoheptanedioate. Reaction R04475. No gene is listed for this step.
7) N-Succinyl-LL-2,6-diaminoheptanedioate <=> LL-2,6-Diaminoheptanedioate. Reaction R02734. No gene is listed for this step.
8) LL-2,6-Diaminoheptanedioate <=> meso-2,6-Diaminoheptanedioate (R02735, EC 5.1.1.7). Catalysed by diaminopimelate epimerase: C0V70_16985.
9) meso-2,6-Diaminoheptanedioate <=> L-Lysine. meso-2,6-Diaminoheptanedioate <=> L-Lysine + CO2 (R00451, EC 4.1.1.20). Catalysed by diaminopimelate decarboxylase: lysA (C0V70_08000).

Heme biosynthesis, plants and bacteria, glutamate => heme (module M00121, partly present):
1) L-Glutamate <=> L-Glutamyl-tRNA(Glu). Reaction R05578. No gene is listed for this step.
2) L-Glutamyl-tRNA(Glu) <=> (S)-4-Amino-5-oxopentanoate. L-Glutamyl-tRNA(Glu) + NADPH + H+ <=> (S)-4-Amino-5-oxopentanoate + tRNA(Glu) + NADP+ (R04109, EC 1.2.1.70). Catalysed by glutamyl-tRNA reductase: C0V70_11190.
3) (S)-4-Amino-5-oxopentanoate <=> 5-Aminolevulinate. 5-Aminolevulinate <=> (S)-4-Amino-5-oxopentanoate (R02272, EC 5.4.3.8). Catalysed by glutamate-1-semialdehyde 2,1-aminomutase: C0V70_01645, C0V70_11200.
4) 5-Aminolevulinate <=> Porphobilinogen. 2 5-Aminolevulinate <=> Porphobilinogen + 2 H2O (R00036, EC 4.2.1.24). Catalysed by porphobilinogen synthase: C0V70_09120.
5) Porphobilinogen <=> Hydroxymethylbilane. 4 Porphobilinogen + H2O <=> Hydroxymethylbilane + 4 Ammonia (R00084, EC 2.5.1.61). Catalysed by hydroxymethylbilane synthase: C0V70_11195.
6) Hydroxymethylbilane <=> Uroporphyrinogen III. Reaction R03165. No gene is listed for this step.
7) Uroporphyrinogen III <=> Coproporphyrinogen III. Uroporphyrinogen III <=> Coproporphyrinogen III + 4 CO2 (R03197, EC 4.1.1.37). Catalysed by uroporphyrinogen decarboxylase: C0V70_11215.
8) Coproporphyrinogen III <=> Protoporphyrinogen IX. Coproporphyrinogen III + Oxygen <=> Protoporphyrinogen IX + 2 CO2 + 2 H2O (R03220, EC 1.3.3.3). Catalysed by coproporphyrinogen III oxidase: C0V70_07425. Alternatively: Coproporphyrinogen III + 2 S-Adenosyl-L-methionine <=> Protoporphyrinogen IX + 2 CO2 + 2 L-Methionine + 2 5'-Deoxyadenosine (R06895, EC 1.3.98.3). Catalysed by oxygen-independent coproporphyrinogen III oxidase: hemN (C0V70_06390).
9) Protoporphyrinogen IX <=> Protoporphyrin. Protoporphyrinogen IX + 3 Acceptor <=> Protoporphyrin + 3 Reduced acceptor (R12605, EC 1.3.99.-). Catalysed by protoporphyrinogen IX oxidase: C0V70_15910.
10) Protoporphyrin <=> Heme. Reaction R00310. No gene is listed for this step.

Pimeloyl-ACP biosynthesis, BioC-BioH pathway, malonyl-ACP => pimeloyl-ACP (module M00572, partly present):
1) Malonyl-[acyl-carrier protein] <=> Malonyl-[acp] methyl ester. Reaction R09543. No gene is listed for this step.
2) Malonyl-[acp] methyl ester <=> 3-Ketoglutaryl-[acp] methyl ester. Malonyl-[acp] methyl ester + Malonyl-[acyl-carrier protein] <=> 3-Ketoglutaryl-[acp] methyl ester + CO2 + Acyl-carrier protein (R10115, EC 2.3.1.179). Catalysed by 3-oxoacyl-[acyl-carrier-protein] synthase II: C0V70_08435, fabF.
3) 3-Ketoglutaryl-[acp] methyl ester <=> 3-Hydroxyglutaryl-[acp] methyl ester. 3-Ketoglutaryl-[acp] methyl ester + NADPH + H+ <=> 3-Hydroxyglutaryl-[acp] methyl ester + NADP+ (R10116, EC 1.1.1.100). Catalysed by 3-oxoacyl-[acyl-carrier protein] reductase: C0V70_08380, C0V70_10240, C0V70_14765.
4) 3-Hydroxyglutaryl-[acp] methyl ester <=> Enoylglutaryl-[acp] methyl ester. 3-Hydroxyglutaryl-[acp] methyl ester <=> Enoylglutaryl-[acp] methyl ester + H2O (R10117, EC 4.2.1.59). Catalysed by 3-hydroxyacyl-[acyl-carrier-protein] dehydratase: C0V70_04180, C0V70_08385, C0V70_15140.
5) Enoylglutaryl-[acp] methyl ester <=> Glutaryl-[acp] methyl ester. Enoylglutaryl-[acp] methyl ester + NADPH + H+ <=> Glutaryl-[acp] methyl ester + NADP+ (R10118, EC 1.3.1.10). Catalysed by enoyl-[acyl-carrier protein] reductase I: C0V70_08390, C0V70_11235.
6) Glutaryl-[acp] methyl ester <=> 3-Ketopimeloyl-[acp] methyl ester. Glutaryl-[acp] methyl ester + Malonyl-[acyl-carrier protein] <=> 3-Ketopimeloyl-[acp] methyl ester + CO2 + Acyl-carrier protein (R10119, EC 2.3.1.179). Catalysed by 3-oxoacyl-[acyl-carrier-protein] synthase II: C0V70_08435, fabF.
7) 3-Ketopimeloyl-[acp] methyl ester <=> 3-Hydroxypimeloyl-[acp] methyl ester. 3-Ketopimeloyl-[acp] methyl ester + NADPH + H+ <=> 3-Hydroxypimeloyl-[acp] methyl ester + NADP+ (R10120, EC 1.1.1.100). Catalysed by 3-oxoacyl-[acyl-carrier protein] reductase: C0V70_08380, C0V70_10240, C0V70_14765.
8) 3-Hydroxypimeloyl-[acp] methyl ester <=> Enoylpimeloyl-[acp] methyl ester. 3-Hydroxypimeloyl-[acp] methyl ester <=> Enoylpimeloyl-[acp] methyl ester + H2O (R10121, EC 4.2.1.59). Catalysed by 3-hydroxyacyl-[acyl-carrier-protein] dehydratase: C0V70_04180, C0V70_08385, C0V70_15140.
9) Enoylpimeloyl-[acp] methyl ester <=> Pimeloyl-[acyl-carrier protein] methyl ester. Enoylpimeloyl-[acp] methyl ester + NADPH + H+ <=> Pimeloyl-[acyl-carrier protein] methyl ester + NADP+ (R10122, EC 1.3.1.10). Catalysed by enoyl-[acyl-carrier protein] reductase I: C0V70_08390, C0V70_11235.
10) Pimeloyl-[acyl-carrier protein] methyl ester <=> Pimeloyl-[acyl-carrier protein]. Reaction R09725. No gene is listed for this step.

Valine/isoleucine biosynthesis, pyruvate => valine / 2-oxobutanoate => isoleucine (module M00019, partly present):
1) Pyruvate <=> (S)-2-Acetolactate. Reaction R00226. No gene is listed for this step.
2) (S)-2-Acetolactate <=> 3-Hydroxy-3-methyl-2-oxobutanoic acid (R05071, EC 1.1.1.86). Catalysed by ketol-acid reductoisomerase: C0V70_03000.
3) 3-Hydroxy-3-methyl-2-oxobutanoic acid => (R)-2,3-Dihydroxy-3-methylbutanoate. (R)-2,3-Dihydroxy-3-methylbutanoate + NADP+ <=> 3-Hydroxy-3-methyl-2-oxobutanoic acid + NADPH + H+ (R04440, EC 1.1.1.86). Catalysed by ketol-acid reductoisomerase: C0V70_03000.
- Alternative to steps 2-3: (S)-2-Acetolactate => (R)-2,3-Dihydroxy-3-methylbutanoate. (R)-2,3-Dihydroxy-3-methylbutanoate + NADP+ <=> (S)-2-Acetolactate + NADPH + H+ (R04439, EC 1.1.1.86). Catalysed by ketol-acid reductoisomerase: C0V70_03000.
4) (R)-2,3-Dihydroxy-3-methylbutanoate <=> 3-Methyl-2-oxobutanoic acid. Reaction R04441. No gene is listed for this step.
5) 3-Methyl-2-oxobutanoic acid <=> L-Valine. L-Valine + 2-Oxoglutarate <=> 3-Methyl-2-oxobutanoic acid + L-Glutamate (R01214, EC 2.6.1.42). Catalysed by branched-chain amino acid aminotransferase: C0V70_07055, C0V70_12190.
6) New starting compound: 2-Oxobutanoate <=> (S)-2-Aceto-2-hydroxybutanoate. Reaction R08648. No gene is listed for this step.
7) (S)-2-Aceto-2-hydroxybutanoate <=> (R)-3-Hydroxy-3-methyl-2-oxopentanoate (R05069, EC 1.1.1.86). Catalysed by ketol-acid reductoisomerase: C0V70_03000.
8) (R)-3-Hydroxy-3-methyl-2-oxopentanoate => (R)-2,3-Dihydroxy-3-methylpentanoate. (R)-2,3-Dihydroxy-3-methylpentanoate + NADP+ <=> (R)-3-Hydroxy-3-methyl-2-oxopentanoate + NADPH + H+ (R05068, EC 1.1.1.86). Catalysed by ketol-acid reductoisomerase: C0V70_03000.
9) (R)-2,3-Dihydroxy-3-methylpentanoate <=> (S)-3-Methyl-2-oxopentanoic acid. Reaction R05070. No gene is listed for this step.
10) (S)-3-Methyl-2-oxopentanoic acid <=> L-Isoleucine. L-Isoleucine + 2-Oxoglutarate <=> (S)-3-Methyl-2-oxopentanoic acid + L-Glutamate (R02199, EC 2.6.1.42). Catalysed by branched-chain amino acid aminotransferase: C0V70_07055, C0V70_12190.

De novo pyrimidine biosynthesis, glutamine (+ PRPP) => UMP (module M00051, partly present):
1) L-Glutamine <=> Carbamoyl phosphate. 2 ATP + L-Glutamine + HCO3- + H2O <=> 2 ADP + Orthophosphate + L-Glutamate + Carbamoyl phosphate (R00575, EC 6.3.5.5). Catalysed by carbamoyl-phosphate synthase large subunit: carB (C0V70_08880).
2) Carbamoyl phosphate <=> N-Carbamoyl-L-aspartate. Carbamoyl phosphate + L-Aspartate <=> Orthophosphate + N-Carbamoyl-L-aspartate (R01397, EC 2.1.3.2). Catalysed by aspartate carbamoyltransferase catalytic subunit: C0V70_08885.
3) N-Carbamoyl-L-aspartate <=> (S)-Dihydroorotate. (S)-Dihydroorotate + H2O <=> N-Carbamoyl-L-aspartate (R01993, EC 3.5.2.3). Catalysed by dihydroorotase: C0V70_09570.
4) (S)-Dihydroorotate <=> Orotate. (S)-Dihydroorotate + Quinone <=> Orotate + Hydroquinone (R01868, EC 1.3.5.2). Catalysed by dihydroorotate dehydrogenase: C0V70_07020.
5) Orotate + 5-Phospho-alpha-D-ribose 1-diphosphate <=> Orotidine 5'-phosphate. Orotidine 5'-phosphate + Diphosphate <=> Orotate + 5-Phospho-alpha-D-ribose 1-diphosphate (R01870, EC 2.4.2.10). Catalysed by orotate phosphoribosyltransferase: pyrE (C0V70_12865).
6) Orotidine 5'-phosphate <=> UMP. Orotidine 5'-phosphate <=> UMP + CO2 (R00965, EC 4.1.1.23). Catalysed by orotidine-5'-phosphate decarboxylase: C0V70_08875.

Shikimate pathway, phosphoenolpyruvate + erythrose-4P => chorismate (module M00022, partly present):
1) Phosphoenolpyruvate + D-Erythrose 4-phosphate <=> 2-Dehydro-3-deoxy-D-arabino-heptonate 7-phosphate. Reaction R01826. No gene is listed for this step.
2) 2-Dehydro-3-deoxy-D-arabino-heptonate 7-phosphate <=> 3-Dehydroquinate. 2-Dehydro-3-deoxy-D-arabino-heptonate 7-phosphate <=> 3-Dehydroquinate + Orthophosphate (R03083, EC 4.2.3.4). Catalysed by 3-dehydroquinate synthase: C0V70_17100.
3) 3-Dehydroquinate <=> 3-Dehydroshikimate. 3-Dehydroquinate <=> 3-Dehydroshikimate + H2O (R03084, EC 4.2.1.10). Catalysed by 3-dehydroquinate dehydratase II: C0V70_00710.
4) 3-Dehydroshikimate <=> Shikimate. Reaction R02413. No gene is listed for this step.
5) Shikimate <=> Shikimate 3-phosphate. ATP + Shikimate <=> ADP + Shikimate 3-phosphate (R02412, EC 2.7.1.71). Catalysed by shikimate kinase: C0V70_14740.
6) Shikimate 3-phosphate <=> 5-O-(1-Carboxyvinyl)-3-phosphoshikimate. Phosphoenolpyruvate + Shikimate 3-phosphate <=> Orthophosphate + 5-O-(1-Carboxyvinyl)-3-phosphoshikimate (R03460, EC 2.5.1.19). Catalysed by 3-phosphoshikimate 1-carboxyvinyltransferase: C0V70_17095.
7) 5-O-(1-Carboxyvinyl)-3-phosphoshikimate <=> Chorismate. 5-O-(1-Carboxyvinyl)-3-phosphoshikimate <=> Chorismate + Orthophosphate (R01714, EC 4.2.3.5). Catalysed by chorismate synthase: C0V70_17105.

Pantothenate biosynthesis, valine/L-aspartate => pantothenate (module M00119, partly present):
1) L-Valine <=> 3-Methyl-2-oxobutanoic acid. Reaction R01214 (C0V70_07055, C0V70_12190), as in step 5 of module M00019.
2) 3-Methyl-2-oxobutanoic acid <=> 2-Dehydropantoate. 5,10-Methylenetetrahydrofolate + 3-Methyl-2-oxobutanoic acid + H2O <=> Tetrahydrofolate + 2-Dehydropantoate (R01226, EC 2.1.2.11). Catalysed by 3-methyl-2-oxobutanoate hydroxymethyltransferase: panB (C0V70_02995).
3) 2-Dehydropantoate <=> (R)-Pantoate. Reaction R02472. No gene is listed for this step.
4) New starting compound: L-Aspartate <=> beta-Alanine. L-Aspartate <=> beta-Alanine + CO2 (R00489, EC 4.1.1.11). Catalysed by aspartate 1-decarboxylase: C0V70_10195.
5) (R)-Pantoate + beta-Alanine <=> Pantothenate. ATP + (R)-Pantoate + beta-Alanine <=> AMP + Diphosphate + Pantothenate (R02473, EC 6.3.2.1). Catalysed by pantoate--beta-alanine ligase: C0V70_14980.

C5 isoprenoid biosynthesis, mevalonate pathway (module M00095, partly present):
1) Acetyl-CoA <=> Acetoacetyl-CoA. Reaction R00238 (C0V70_09650, C0V70_12325, C0V70_14635), as in step 28 of module M00087.
2) Acetoacetyl-CoA + Acetyl-CoA <=> (S)-3-Hydroxy-3-methylglutaryl-CoA. Reaction R01978. No gene is listed for this step.
3) (S)-3-Hydroxy-3-methylglutaryl-CoA <=> (R)-Mevalonate. Reaction R02082. No gene is listed for this step.
4) (R)-Mevalonate <=> (R)-5-Phosphomevalonate. ATP + (R)-Mevalonate <=> ADP + (R)-5-Phosphomevalonate (R02245, EC 2.7.1.36). Catalysed by mevalonate kinase: C0V70_08575.
5) (R)-5-Phosphomevalonate <=> (R)-5-Diphosphomevalonate. Reaction R03245. No gene is listed for this step.
6) (R)-5-Diphosphomevalonate <=> Isopentenyl diphosphate. ATP + (R)-5-Diphosphomevalonate <=> ADP + Orthophosphate + Isopentenyl diphosphate + CO2 (R01121, EC 4.1.1.33). Catalysed by diphosphomevalonate decarboxylase: C0V70_08570.
7) Isopentenyl diphosphate <=> Dimethylallyl diphosphate (R01123, EC 5.3.3.2). Catalysed by isopentenyl-diphosphate Delta-isomerase: C0V70_08555.

Fatty acid biosynthesis, initiation (module M00082, partly present):
1) Acetyl-CoA <=> Malonyl-CoA. ATP + Acetyl-CoA + HCO3- <=> ADP + Orthophosphate + Malonyl-CoA (R00742, EC 6.4.1.2). Catalysed by acetyl-CoA carboxylase, biotin carboxylase subunit: C0V70_17925.
2) Malonyl-CoA <=> Malonyl-[acyl-carrier protein]. Malonyl-CoA + Acyl-carrier protein <=> CoA + Malonyl-[acyl-carrier protein] (R01626, EC 2.3.1.39). Catalysed by [acyl-carrier-protein] S-malonyltransferase: fabD (C0V70_14760).
3) From the substrate of step 1: Acetyl-CoA <=> Acetyl-[acyl-carrier protein]. Reaction R01624. No gene is listed for this step.
4) Acetyl-[acyl-carrier protein] + Malonyl-[acyl-carrier protein] <=> Acetoacetyl-[acp]. Reaction R04355 (C0V70_08435, fabF), as in step 1 of module M00083.
- Alternative to steps 3-4: Acetyl-CoA + Malonyl-[acyl-carrier protein] <=> Acetoacetyl-[acp]. Acetyl-CoA + Malonyl-[acyl-carrier protein] <=> Acetoacetyl-[acp] + CoA + CO2 (R10707, EC 2.3.1.180). Catalysed by 3-oxoacyl-[acyl-carrier-protein] synthase III: C0V70_10245, C0V70_11505, C0V70_14755.

C1-unit interconversion, prokaryotes (module M00140, partly present):
1) Tetrahydrofolate <=> 5,10-Methylenetetrahydrofolate. 5,10-Methylenetetrahydrofolate + Glycine + H2O <=> Tetrahydrofolate + L-Serine (R00945, EC 2.1.2.1). Catalysed by glycine hydroxymethyltransferase: glyA (C0V70_14780).
2) 5,10-Methylenetetrahydrofolate <=> 5,10-Methenyltetrahydrofolate. 5,10-Methylenetetrahydrofolate + NADP+ <=> 5,10-Methenyltetrahydrofolate + NADPH (R01220, EC 1.5.1.5). Catalysed by methylenetetrahydrofolate dehydrogenase (NADP+) / methenyltetrahydrofolate cyclohydrolase: C0V70_18275.
3) 5,10-Methenyltetrahydrofolate <=> 10-Formyltetrahydrofolate. 5,10-Methenyltetrahydrofolate + H2O <=> 10-Formyltetrahydrofolate + H+ (R01655, EC 3.5.4.9). Catalysed by methylenetetrahydrofolate dehydrogenase (NADP+) / methenyltetrahydrofolate cyclohydrolase: C0V70_18275.
4) 10-Formyltetrahydrofolate <=> Tetrahydrofolate. Reaction R00943. No gene is listed for this step.

Propanoyl-CoA metabolism, propanoyl-CoA => succinyl-CoA (module M00741, partly present):
1) Propanoyl-CoA <=> (S)-Methylmalonyl-CoA. ATP + Propanoyl-CoA + HCO3- <=> ADP + Orthophosphate + (S)-Methylmalonyl-CoA (R01859, EC 6.4.1.3). Catalysed by propionyl-CoA carboxylase beta subunit: C0V70_17930.
2) (S)-Methylmalonyl-CoA <=> (R)-Methylmalonyl-CoA. (R)-Methylmalonyl-CoA <=> (S)-Methylmalonyl-CoA (R02765, EC 5.1.99.1). Catalysed by methylmalonyl-CoA/ethylmalonyl-CoA epimerase: mce (C0V70_11655).
3) (R)-Methylmalonyl-CoA <=> Succinyl-CoA (R00833, EC 5.4.99.2). Catalysed by methylmalonyl-CoA mutase: C0V70_17905.

GDP-DDmanHep biosynthesis, sedoheptulose-7P => GDP-DDmanHep (module M01028, partly present):
1) Sedoheptulose 7-phosphate <=> D-glycero-alpha-D-manno-Heptose 7-phosphate (R09769, EC 5.3.1.28). Catalysed by D-sedoheptulose 7-phosphate isomerase: gmhA.
2) D-glycero-alpha-D-manno-Heptose 7-phosphate <=> D-glycero-alpha-D-manno-Heptose 1,7-bisphosphate. D-glycero-alpha-D-manno-Heptose 7-phosphate + ATP <=> D-glycero-alpha-D-manno-Heptose 1,7-bisphosphate + ADP (R09770, EC 2.7.1.168). Catalysed by D-glycero-alpha-D-manno-heptose-7-phosphate kinase: C0V70_03945.
3) D-glycero-alpha-D-manno-Heptose 1,7-bisphosphate <=> D-glycero-alpha-D-manno-Heptose 1-phosphate. D-glycero-alpha-D-manno-Heptose 1,7-bisphosphate + H2O <=> D-glycero-alpha-D-manno-Heptose 1-phosphate + Orthophosphate (R09771, EC 3.1.3.83). Catalysed by D-glycero-D-manno-heptose 1,7-bisphosphate phosphatase: C0V70_08895.
4) D-glycero-alpha-D-manno-Heptose 1-phosphate <=> GDP-D-glycero-alpha-D-manno-heptose. Reaction R09772. No gene is listed for this step.

Serine biosynthesis, glycerate-3P => serine (module M00020, partly present):
1) 3-Phospho-D-glycerate <=> 3-Phosphonooxypyruvate. Reaction R01513. No gene is listed for this step.
2) 3-Phosphonooxypyruvate <=> O-Phospho-L-serine. O-Phospho-L-serine + 2-Oxoglutarate <=> 3-Phosphonooxypyruvate + L-Glutamate (R04173, EC 2.6.1.52). Catalysed by phosphoserine aminotransferase: C0V70_07655.
3) O-Phospho-L-serine <=> L-Serine. O-Phospho-L-serine + H2O <=> L-Serine + Orthophosphate (R00582, EC 3.1.3.3). Catalysed by phosphoserine phosphatase: serB (C0V70_10190).

UDP-Glc biosynthesis, Glc => UDP-Glc (module M00549, partly present):
1) alpha-D-Glucose <=> alpha-D-Glucose 6-phosphate. Reaction R01786 or R02189. No gene is listed for this step.
2) alpha-D-Glucose 6-phosphate <=> D-Glucose 1-phosphate. D-Glucose 1-phosphate <=> alpha-D-Glucose 6-phosphate (R00959, EC 5.4.2.2). Catalysed by phosphoglucomutase: C0V70_07040.
3) D-Glucose 1-phosphate <=> UDP-glucose. UTP + D-Glucose 1-phosphate <=> Diphosphate + UDP-glucose (R00289, EC 2.7.7.9). Catalysed by UTP--glucose-1-phosphate uridylyltransferase: galU (C0V70_18715).

Ceramide biosynthesis (module M00094, partly present):
1) Palmitoyl-CoA + L-Serine <=> 3-Dehydrosphinganine. Palmitoyl-CoA + L-Serine <=> 3-Dehydrosphinganine + CoA + CO2 (R01281, EC 2.3.1.50). Catalysed by serine palmitoyltransferase: C0V70_07330.
2) 3-Dehydrosphinganine <=> Sphinganine. Reaction R02978. No gene is listed for this step.
3) Sphinganine <=> Dihydroceramide. Reaction R06517. No gene is listed for this step.
4) Dihydroceramide <=> N-Acylsphingosine. Dihydroceramide + 2 Ferrocytochrome b5 + Oxygen + 2 H+ <=> N-Acylsphingosine + 2 Ferricytochrome b5 + 2 H2O (R06519, EC 1.14.19.17). Catalysed by sphingolipid 4-desaturase/C4-monooxygenase: C0V70_05345.

Glycogen degradation, glycogen => glucose-6P (module M00855, partly present):
1) Starch <=> D-Glucose 1-phosphate. Starch + Orthophosphate <=> Amylose + D-Glucose 1-phosphate (R02111, EC 2.4.1.1). Catalysed by glycogen phosphorylase: C0V70_05205; 4-alpha-glucanotransferase: malQ (C0V70_05210).
